Inositol phosphate metabolism in Salmonella enterica subsp enterica serovar Montevideo str 413180
Subsystem of AGORA2 Salmonella enterica subsp enterica serovar Montevideo str 413180, a genome-scale metabolic model of Salmonella enterica subsp enterica serovar Montevideo str 413180, version 2.01. It holds 17 reactions and 20 genes.

reaction | equation | compartment | EC | gene rule | PMID
HMR_6549: 1-Phosphatidyl-1D-Myo-Inositol-3, 4-Bisphosphate 4-Phosphohydrolase | Water + 1-phosphatidyl-1D-myo-inositol 3,4-bisphosphate(5-) => 1-phosphatidyl-1D-myo-inositol 3-phosphate(3-) + hydrogenphosphate | cytosol | 3.1.3.66 | QX48_RS16180 | -
HMR_6550: Phosphatidylinositol-3, 4, 5-Trisphosphate 3-Phosphatase | Water + 1-phosphatidyl-1D-myo-inositol 3,4-bisphosphate(5-) => 1-phosphatidyl-1D-myo-inositol 4-phosphate(3-) + hydrogenphosphate | cytosol | 3.1.3.67 | WP_000106857.1 | -
PMIPPT: ATP:1-phosphatidyl-1D-myo-inositol-4-phosphate 5-phosphotransferase | ATP + 1-phosphatidyl-1D-myo-inositol 4-phosphate(3-) <=> ADP + proton + phosphatidylinositol 4,5-bisphosphate | cytosol | - | WP_000983571.1 or WP_000818621.1 | -
PITPPH: Phosphatidylinositol-3,4,5-trisphosphate 3-phosphohydrolase | Water + 1-phosphatidyl-1D-myo-inositol 3,4,5-trisphosphate(7-) <=> phosphatidylinositol 4,5-bisphosphate + hydrogenphosphate | cytosol | - | WP_000948788.1 | -
MI13PP: Inositol-1, 3-Bisphosphate 3-Phosphatase | Water + 1D-myo-Inositol 1,3-bisphosphate => 1D-myo-inositol 1-phosphate(2-) + hydrogenphosphate | cytosol | 3.1.3.64 | WP_000106857.1 | -
MI1PP: Myo-Inositol 1-Phosphatase | Water + 1D-myo-inositol 1-phosphate(2-) => myo-inositol + hydrogenphosphate | cytosol | 3.1.3.25 | QX48_RS03850 | -
INS2D: inositol 2 dehydrogenase | myo-inositol + Nicotinamide adenine dinucleotide => 2-Inosose + proton + Nicotinamide adenine dinucleotide - reduced | cytosol | 1.1.1.18 | WP_000172704.1 or WP_000736098.1 | -
2INSD: 2-Inosose dehydratase | 2-Inosose => D-2,3-Diketo 4-deoxy-epi-inositol + Water | cytosol | 4.2.1.44 | QX48_RS16285 | -
DKDID: D-2,3-Diketo 4-deoxy-epi-inositol dehydratase | D-2,3-Diketo 4-deoxy-epi-inositol + Water => 2-deoxy-5-keto-D-gluconic acid + proton | cytosol | 3.7.1 | QX48_RS16315 | -
5DGCLURI: 5-deoxy-glucuronate isomerase (EC 5.3.1.-) | 5-Deoxy glucuronic acid <=> 2-deoxy-5-keto-D-gluconic acid | cytosol | 5.3.1.30 | QX48_RS16270 or WP_000002011.1 | -
D5KGK: 2-Deoxy-5-Keto-D-gluconate kinase | ATP + 2-deoxy-5-keto-D-gluconic acid => ADP + 6-phosphonato-5-dehydro-2-deoxy-D-gluconate(3-) + proton | cytosol | 2.7.1.92 | QX48_RS16310 and (WP_000002011.1 or QX48_RS16270) | -
DKDID2: D-2,3-Dikety 4-deoxy-epi-inisitol dehydratase | D-2,3-Diketo 4-deoxy-epi-inositol + Water => 5-Deoxy glucuronic acid + proton | cytosol | 3.7.1.22 | QX48_RS16315 or QX48_RS02450 | -
MI145PK: Inositol-1, 4, 5-Trisphosphate 3-Kinase | ATP + 1D-myo-inositol 1,4,5-trisphosphate(6-) => ADP + proton + 1D-myo-inositol 1,3,4,5-tetrakisphosphate(8-) | cytosol | - | WP_000561687.1 or QX48_RS04935 | -
MI34PP: Inositol-3, 4-Bisphosphate 4-Phosphatase | Water + 1D-myo-Inositol 3,4-bisphosphate => 1D-myo-inositol 3-phosphate(2-) + hydrogenphosphate | cytosol | 3.1.3.66 | QX48_RS16180 | -
MI3PP: Myo-Inositol 3-Phosphatase | Water + 1D-myo-inositol 3-phosphate(2-) => myo-inositol + hydrogenphosphate | cytosol | 3.1.3.25 | QX48_RS03850 | -
MI4PP: Myo-Inositol 4-Phosphatase | Water + 1D-myo-inositol 4-phosphate(2-) => myo-inositol + hydrogenphosphate | cytosol | 3.1.3.25 | QX48_RS03850 | -
MINOHPPH: myo-Inositol-hexakisphosphate 6-phosphohydrolase | Water + myo-inositol hexakisphosphate(12-) <=> myo-inositol 1,3,4,5,6-pentakisphosphate(10-) + hydrogenphosphate | cytosol | - | QX48_RS23725 or QX48_RS21875 or WP_001132983.1 or QX48_RS14630 | -

Genes: QX48_RS16285, QX48_RS16270, WP_000002011.1, QX48_RS16310, QX48_RS16315, QX48_RS02450, QX48_RS16180, WP_000106857.1, WP_000172704.1, WP_000736098.1, WP_000561687.1, QX48_RS04935, QX48_RS03850, QX48_RS23725, QX48_RS21875, WP_001132983.1, QX48_RS14630, WP_000948788.1, WP_000983571.1, WP_000818621.1